pair5_40-250REF (csiro/PLUM): Alternate Carbon Metabolism
Organism: Pseudomonas aeruginosa PAO1
7 reactions and 3 genes.
The model file names no subsystems; reactions are grouped by the subsystem or pathway that their identifiers have in BiGG, VMH, KEGG or MetaCyc, so a group may be only a fragment of its pathway.

1. glycerol-3-phosphate dehydrogenase (NADP) (G3PD2), EC 1.1.1.94
   sn-Glycerol 3-phosphate + Nicotinamide adenine dinucleotide phosphate ⇌ Dihydroxyacetone phosphate + H+ + Nicotinamide adenine dinucleotide phosphate - reduced  (cytosol)
   Genes: gpsA [PA1614]

2. phosphoglucomutase (PGMT), EC 5.4.2.2, 5.4.2.5, 5.4.2.8
   D-Glucose 1-phosphate ⇌ D-Glucose 6-phosphate  (cytosol)
   Genes: algC [PA5322] or pgm [PA5131]

3. L-ascorbate 6-phosphate lactonase (ASCBPL), EC 3.1.1, 3.1.1.-
   L-ascorbate-6-phosphate + H2O → 3-keto-L-gulonate-6-phosphate + H+  (cytosol)

4. L-gulonate reductase (GULNLR), EC 1.1.1.380
   L-gulonate + 2 Nicotinamide adenine dinucleotide → D-Fructuronate + 2 Nicotinamide adenine dinucleotide - reduced  (cytosol)

5. 3-methyl-2-oxobutanoate dehydrogenase (ferredoxin) (VOR2b)
   3-Methyl-2-oxobutanoate + Ferredoxin (oxidized form 4:2) + Coenzyme A → Ferredoxin (reduced form 4:2) + Isobutyryl-CoA + CO2 + H+  (cytosol)

6. UDPglucose 4-epimerase (UDPG4E), EC 5.1.3.2
   UDPglucose → UDPgalactose  (cytosol)

7. Tricarballylate oxidase (TCBO)
   Ubiquinone-8 + Tricarballylate → Cis-Aconitate + Ubiquinol-8  (cytosol)

Genes: gpsA, algC, pgm